Metabolic pathways - Actinoalloteichus fjordicus (part 1 of 8)
KEGG pathway acad01100
Organism: Actinoalloteichus fjordicus (Prokaryotes > Bacteria > Actinomycetota > Actinoalloteichus)
Derived from the reference map by orthology, which does not show that the pathway is active here.
Class: Pathway map

Citrate cycle (TCA cycle, Krebs cycle) (module M00009, complete in this genome):
1) Acetyl-CoA + Oxaloacetate <=> Citrate. Citrate + CoA <=> Acetyl-CoA + H2O + Oxaloacetate (R00351, EC 2.3.3.1). Catalysed by citrate synthase: UA74_14135, UA74_14140, UA74_28230.
2) Citrate <=> Isocitrate. Citrate <=> cis-Aconitate + H2O (R01325, EC 4.2.1.3). Catalysed by aconitate hydratase: UA74_11475. Then: Isocitrate <=> cis-Aconitate + H2O (R01900, EC 4.2.1.3). Catalysed by aconitate hydratase: UA74_11475. Alternatively: Citrate <=> Isocitrate (R01324, EC 4.2.1.3). Catalysed by aconitate hydratase: UA74_11475.
3) Isocitrate <=> 2-Oxoglutarate. Isocitrate + NADP+ <=> Oxalosuccinate + NADPH + H+ (R01899, EC 1.1.1.42). Catalysed by isocitrate dehydrogenase: UA74_27560. Then: Oxalosuccinate <=> 2-Oxoglutarate + CO2 (R00268, EC 1.1.1.42). Catalysed by isocitrate dehydrogenase: UA74_27560. Alternatively: Isocitrate + NADP+ <=> 2-Oxoglutarate + CO2 + NADPH + H+ (R00267, EC 1.1.1.42). Catalysed by isocitrate dehydrogenase: UA74_27560.
4) 2-Oxoglutarate + Enzyme N6-(lipoyl)lysine => [Dihydrolipoyllysine-residue succinyltransferase] S-succinyldihydrolipoyllysine. 2-Oxoglutarate + Thiamin diphosphate <=> 3-Carboxy-1-hydroxypropyl-ThPP + CO2 (R00621, EC 1.2.4.2). Catalysed by multifunctional 2-oxoglutarate metabolism enzyme: UA74_26275. Then: 3-Carboxy-1-hydroxypropyl-ThPP + Enzyme N6-(lipoyl)lysine <=> [Dihydrolipoyllysine-residue succinyltransferase] S-succinyldihydrolipoyllysine + Thiamin diphosphate (R03316, EC 1.2.4.2). Catalysed by multifunctional 2-oxoglutarate metabolism enzyme: UA74_26275. Alternatively: 2-Oxoglutarate + Enzyme N6-(lipoyl)lysine <=> [Dihydrolipoyllysine-residue succinyltransferase] S-succinyldihydrolipoyllysine + CO2 (R01700, EC 1.2.4.2). Catalysed by multifunctional 2-oxoglutarate metabolism enzyme: UA74_26275.
5) [Dihydrolipoyllysine-residue succinyltransferase] S-succinyldihydrolipoyllysine => Succinyl-CoA + Enzyme N6-(dihydrolipoyl)lysine. Succinyl-CoA + Enzyme N6-(dihydrolipoyl)lysine <=> CoA + [Dihydrolipoyllysine-residue succinyltransferase] S-succinyldihydrolipoyllysine (R02570, EC 2.3.1.61). Catalysed by multifunctional 2-oxoglutarate metabolism enzyme: UA74_26275.
6) Enzyme N6-(dihydrolipoyl)lysine <=> Enzyme N6-(lipoyl)lysine. Enzyme N6-(dihydrolipoyl)lysine + NAD+ <=> Enzyme N6-(lipoyl)lysine + NADH + H+ (R07618, EC 1.8.1.4). Catalysed by dihydrolipoyl dehydrogenase: UA74_06120, UA74_25065.
Alternative to steps 4-5: 2-Oxoglutarate <=> Succinyl-CoA. 2 Reduced ferredoxin + Succinyl-CoA + CO2 + 2 H+ <=> 2 Oxidized ferredoxin + 2-Oxoglutarate + CoA (R01197, EC 1.2.7.11, 1.2.7.3). Catalysed by 2-oxoglutarate/2-oxoacid ferredoxin oxidoreductase subunit alpha: UA74_02650; 2-oxoglutarate/2-oxoacid ferredoxin oxidoreductase subunit beta: UA74_02645.
7) Succinyl-CoA <=> Succinate. ATP + Succinate + CoA <=> ADP + Orthophosphate + Succinyl-CoA (R00405, EC 6.2.1.5). Catalysed by succinyl-CoA synthetase alpha subunit: UA74_27675; succinyl-CoA synthetase beta subunit: UA74_27680.
8) Succinate <=> Fumarate. Quinone + Succinate <=> Hydroquinone + Fumarate (R02164, EC 1.3.5.1). Catalysed by succinate dehydrogenase flavoprotein subunit: UA74_27505; succinate dehydrogenase iron-sulfur subunit: UA74_27510; succinate dehydrogenase cytochrome b subunit: UA74_27495; succinate dehydrogenase membrane anchor subunit: UA74_27500.
9) Fumarate <=> (S)-Malate. (S)-Malate <=> Fumarate + H2O (R01082, EC 4.2.1.2). Catalysed by fumarate hydratase, class II: UA74_04120.
10) (S)-Malate <=> Oxaloacetate. (S)-Malate + NAD+ <=> Oxaloacetate + NADH + H+ (R00342, EC 1.1.1.37). Catalysed by malate dehydrogenase: UA74_27580. Alternatively: (S)-Malate + Quinone <=> Oxaloacetate + Hydroquinone (R00361, EC 1.1.5.4). Catalysed by malate dehydrogenase (quinone): UA74_05540.

Pentose phosphate pathway (Pentose phosphate cycle) (module M00004, complete in this genome):
1) beta-D-Glucose 6-phosphate <=> D-Glucono-1,5-lactone 6-phosphate. beta-D-Glucose 6-phosphate + NADP+ <=> D-Glucono-1,5-lactone 6-phosphate + NADPH + H+ (R02736, EC 1.1.1.363, 1.1.1.49). Catalysed by glucose-6-phosphate 1-dehydrogenase: UA74_12405. Alternatively: beta-D-Glucose 6-phosphate + NAD+ <=> D-Glucono-1,5-lactone 6-phosphate + NADH + H+ (R10907, EC 1.1.1.363). Catalysed by glucose-6-phosphate 1-dehydrogenase: UA74_12405.
2) D-Glucono-1,5-lactone 6-phosphate <=> 6-Phospho-D-gluconate. D-Glucono-1,5-lactone 6-phosphate + H2O <=> 6-Phospho-D-gluconate (R02035, EC 3.1.1.31). Catalysed by 6-phosphogluconolactonase: UA74_12395; 6-phosphogluconolactonase: UA74_20000.
3) 6-Phospho-D-gluconate <=> D-Ribulose 5-phosphate. 6-Phospho-D-gluconate + NADP+ <=> D-Ribulose 5-phosphate + CO2 + NADPH + H+ (R01528, EC 1.1.1.44). Catalysed by 6-phosphogluconate dehydrogenase: UA74_00015, UA74_21295. Alternatively: 6-Phospho-D-gluconate + NAD+ <=> D-Ribulose 5-phosphate + CO2 + NADH + H+ (R10221, EC 1.1.1.343). Catalysed by 6-phosphogluconate dehydrogenase: UA74_00015, UA74_21295.
4) D-Ribulose 5-phosphate <=> D-Xylulose 5-phosphate (R01529, EC 5.1.3.1). Catalysed by ribulose-phosphate 3-epimerase: UA74_12300.
5) From the product of step 3: D-Ribulose 5-phosphate <=> D-Ribose 5-phosphate. D-Ribose 5-phosphate <=> D-Ribulose 5-phosphate (R01056, EC 5.3.1.6). Catalysed by ribose 5-phosphate isomerase B: UA74_07975, UA74_17090, UA74_19975.
6) D-Ribose 5-phosphate + D-Xylulose 5-phosphate <=> Sedoheptulose 7-phosphate + D-Glyceraldehyde 3-phosphate. Sedoheptulose 7-phosphate + D-Glyceraldehyde 3-phosphate <=> D-Ribose 5-phosphate + D-Xylulose 5-phosphate (R01641, EC 2.2.1.1). Catalysed by transketolase: UA74_12420, UA74_18660.
7) Sedoheptulose 7-phosphate + D-Glyceraldehyde 3-phosphate <=> D-Erythrose 4-phosphate + D-Fructose 6-phosphate (R08575, EC 2.2.1.2). Catalysed by transaldolase: UA74_12415.
8) D-Erythrose 4-phosphate + D-Xylulose 5-phosphate <=> D-Fructose 6-phosphate + D-Glyceraldehyde 3-phosphate. D-Fructose 6-phosphate + D-Glyceraldehyde 3-phosphate <=> D-Erythrose 4-phosphate + D-Xylulose 5-phosphate (R01067, EC 2.2.1.1). Catalysed by transketolase: UA74_12420, UA74_18660.
9) D-Fructose 6-phosphate <=> alpha-D-Glucose 6-phosphate. alpha-D-Glucose 6-phosphate <=> D-Fructose 6-phosphate (R13199, EC 5.3.1.9). Catalysed by glucose-6-phosphate isomerase: UA74_12410.
10) alpha-D-Glucose 6-phosphate <=> beta-D-Glucose 6-phosphate (R02739, EC 5.3.1.9). Catalysed by glucose-6-phosphate isomerase: UA74_12410.

Valine/isoleucine biosynthesis, pyruvate => valine / 2-oxobutanoate => isoleucine (module M00019, complete in this genome):
1) Pyruvate <=> (S)-2-Acetolactate. (S)-2-Acetolactate + CO2 <=> 2 Pyruvate (R00226, EC 2.2.1.6). Catalysed by acetolactate synthase I/II/III large subunit: UA74_25940; acetolactate synthase I/III small subunit: UA74_25935.
2) (S)-2-Acetolactate <=> 3-Hydroxy-3-methyl-2-oxobutanoic acid (R05071, EC 1.1.1.86). Catalysed by ketol-acid reductoisomerase: UA74_25930.
3) 3-Hydroxy-3-methyl-2-oxobutanoic acid => (R)-2,3-Dihydroxy-3-methylbutanoate. (R)-2,3-Dihydroxy-3-methylbutanoate + NADP+ <=> 3-Hydroxy-3-methyl-2-oxobutanoic acid + NADPH + H+ (R04440, EC 1.1.1.86). Catalysed by ketol-acid reductoisomerase: UA74_25930.
Alternative to steps 2-3: (S)-2-Acetolactate => (R)-2,3-Dihydroxy-3-methylbutanoate. (R)-2,3-Dihydroxy-3-methylbutanoate + NADP+ <=> (S)-2-Acetolactate + NADPH + H+ (R04439, EC 1.1.1.86). Catalysed by ketol-acid reductoisomerase: UA74_25930.
4) (R)-2,3-Dihydroxy-3-methylbutanoate <=> 3-Methyl-2-oxobutanoic acid. (R)-2,3-Dihydroxy-3-methylbutanoate <=> 3-Methyl-2-oxobutanoic acid + H2O (R04441, EC 4.2.1.9). Catalysed by dihydroxy-acid dehydratase: UA74_25950.
5) 3-Methyl-2-oxobutanoic acid <=> L-Valine. L-Valine + 2-Oxoglutarate <=> 3-Methyl-2-oxobutanoic acid + L-Glutamate (R01214, EC 2.6.1.42). Catalysed by branched-chain amino acid aminotransferase: UA74_25040.
6) New starting compound: 2-Oxobutanoate <=> (S)-2-Aceto-2-hydroxybutanoate. Pyruvate + 2-Oxobutanoate <=> (S)-2-Aceto-2-hydroxybutanoate + CO2 (R08648, EC 2.2.1.6). Catalysed by acetolactate synthase I/II/III large subunit: UA74_25940; acetolactate synthase I/III small subunit: UA74_25935.
7) (S)-2-Aceto-2-hydroxybutanoate <=> (R)-3-Hydroxy-3-methyl-2-oxopentanoate (R05069, EC 1.1.1.86). Catalysed by ketol-acid reductoisomerase: UA74_25930.
8) (R)-3-Hydroxy-3-methyl-2-oxopentanoate => (R)-2,3-Dihydroxy-3-methylpentanoate. (R)-2,3-Dihydroxy-3-methylpentanoate + NADP+ <=> (R)-3-Hydroxy-3-methyl-2-oxopentanoate + NADPH + H+ (R05068, EC 1.1.1.86). Catalysed by ketol-acid reductoisomerase: UA74_25930.
9) (R)-2,3-Dihydroxy-3-methylpentanoate <=> (S)-3-Methyl-2-oxopentanoic acid. (R)-2,3-Dihydroxy-3-methylpentanoate <=> (S)-3-Methyl-2-oxopentanoic acid + H2O (R05070, EC 4.2.1.9). Catalysed by dihydroxy-acid dehydratase: UA74_25950.
10) (S)-3-Methyl-2-oxopentanoic acid <=> L-Isoleucine. L-Isoleucine + 2-Oxoglutarate <=> (S)-3-Methyl-2-oxopentanoic acid + L-Glutamate (R02199, EC 2.6.1.42). Catalysed by branched-chain amino acid aminotransferase: UA74_25040.

De novo purine biosynthesis, PRPP + glutamine => IMP (module M00048, complete in this genome):
1) 5-Phospho-alpha-D-ribose 1-diphosphate + L-Glutamine <=> 5-Phosphoribosylamine. 5-Phosphoribosylamine + Diphosphate + L-Glutamate <=> L-Glutamine + 5-Phospho-alpha-D-ribose 1-diphosphate + H2O (R01072, EC 2.4.2.14). Catalysed by amidophosphoribosyltransferase: UA74_29220.
2) 5-Phosphoribosylamine <=> 5'-Phosphoribosylglycinamide. ATP + 5-Phosphoribosylamine + Glycine <=> ADP + Orthophosphate + 5'-Phosphoribosylglycinamide (R04144, EC 6.3.4.13). Catalysed by phosphoribosylamine---glycine ligase: UA74_29355.
3) 5'-Phosphoribosylglycinamide <=> 5'-Phosphoribosyl-N-formylglycinamide. 10-Formyltetrahydrofolate + 5'-Phosphoribosylglycinamide <=> Tetrahydrofolate + 5'-Phosphoribosyl-N-formylglycinamide (R04325, EC 2.1.2.2). Catalysed by phosphoribosylglycinamide formyltransferase 1: UA74_27660.
4) 5'-Phosphoribosyl-N-formylglycinamide <=> 2-(Formamido)-N1-(5'-phosphoribosyl)acetamidine. ATP + 5'-Phosphoribosyl-N-formylglycinamide + L-Glutamine + H2O <=> ADP + Orthophosphate + 2-(Formamido)-N1-(5'-phosphoribosyl)acetamidine + L-Glutamate (R04463, EC 6.3.5.3). Catalysed by phosphoribosylformylglycinamidine synthase subunit PurS: UA74_29260; phosphoribosylformylglycinamidine synthase subunit PurQ / glutaminase: UA74_29255; phosphoribosylformylglycinamidine synthase subunit PurL: UA74_29250.
5) 2-(Formamido)-N1-(5'-phosphoribosyl)acetamidine <=> Aminoimidazole ribotide. ATP + 2-(Formamido)-N1-(5'-phosphoribosyl)acetamidine <=> ADP + Orthophosphate + Aminoimidazole ribotide (R04208, EC 6.3.3.1). Catalysed by phosphoribosylformylglycinamidine cyclo-ligase: UA74_29215.
6) Aminoimidazole ribotide <=> 5-Carboxyamino-1-(5-phospho-D-ribosyl)imidazole. ATP + Aminoimidazole ribotide + HCO3- <=> ADP + Orthophosphate + 5-Carboxyamino-1-(5-phospho-D-ribosyl)imidazole (R07404, EC 6.3.4.18). Catalysed by 5-(carboxyamino)imidazole ribonucleotide synthase: UA74_26775.
7) 5-Carboxyamino-1-(5-phospho-D-ribosyl)imidazole <=> 1-(5-Phospho-D-ribosyl)-5-amino-4-imidazolecarboxylate (R07405, EC 5.4.99.18). Catalysed by 5-(carboxyamino)imidazole ribonucleotide mutase: UA74_26770.
8) 1-(5-Phospho-D-ribosyl)-5-amino-4-imidazolecarboxylate <=> 1-(5'-Phosphoribosyl)-5-amino-4-(N-succinocarboxamide)-imidazole. ATP + 1-(5-Phospho-D-ribosyl)-5-amino-4-imidazolecarboxylate + L-Aspartate <=> ADP + Orthophosphate + 1-(5'-Phosphoribosyl)-5-amino-4-(N-succinocarboxamide)-imidazole (R04591, EC 6.3.2.6). Catalysed by phosphoribosylaminoimidazole-succinocarboxamide synthase: UA74_26755.
9) 1-(5'-Phosphoribosyl)-5-amino-4-(N-succinocarboxamide)-imidazole <=> 1-(5'-Phosphoribosyl)-5-amino-4-imidazolecarboxamide. 1-(5'-Phosphoribosyl)-5-amino-4-(N-succinocarboxamide)-imidazole <=> Fumarate + 1-(5'-Phosphoribosyl)-5-amino-4-imidazolecarboxamide (R04559, EC 4.3.2.2). Catalysed by adenylosuccinate lyase: UA74_29285.
10) 1-(5'-Phosphoribosyl)-5-amino-4-imidazolecarboxamide <=> 1-(5'-Phosphoribosyl)-5-formamido-4-imidazolecarboxamide. 10-Formyltetrahydrofolate + 1-(5'-Phosphoribosyl)-5-amino-4-imidazolecarboxamide <=> Tetrahydrofolate + 1-(5'-Phosphoribosyl)-5-formamido-4-imidazolecarboxamide (R04560, EC 2.1.2.3). Catalysed by phosphoribosylaminoimidazolecarboxamide formyltransferase / IMP cyclohydrolase: UA74_27655.
11) 1-(5'-Phosphoribosyl)-5-formamido-4-imidazolecarboxamide <=> IMP. IMP + H2O <=> 1-(5'-Phosphoribosyl)-5-formamido-4-imidazolecarboxamide (R01127, EC 3.5.4.10). Catalysed by phosphoribosylaminoimidazolecarboxamide formyltransferase / IMP cyclohydrolase: UA74_27655.

Glycolysis (Embden-Meyerhof pathway), glucose => pyruvate (module M00001, complete in this genome):
1) alpha-D-Glucose <=> alpha-D-Glucose 6-phosphate. ATP + alpha-D-Glucose <=> ADP + alpha-D-Glucose 6-phosphate (R01786, EC 2.7.1.2). Catalysed by glucokinase: UA74_08900, UA74_24840, UA74_29485. Alternatively: Polyphosphate + alpha-D-Glucose <=> Polyphosphate + alpha-D-Glucose 6-phosphate (R02189, EC 2.7.1.63). Catalysed by polyphosphate glucokinase: UA74_08440.
2) alpha-D-Glucose 6-phosphate <=> D-Fructose 6-phosphate. Reaction R13199 (UA74_12410), as in step 9 of module M00004.
3) D-Fructose 6-phosphate <=> D-Fructose 1,6-bisphosphate. ATP + D-Fructose 6-phosphate <=> ADP + D-Fructose 1,6-bisphosphate (R00756, EC 2.7.1.11). Catalysed by ATP-dependent phosphofructokinase / diphosphate-dependent phosphofructokinase: UA74_24815.
4) D-Fructose 1,6-bisphosphate <=> Glycerone phosphate + D-Glyceraldehyde 3-phosphate (R01068, EC 4.1.2.13). Catalysed by fructose-bisphosphate aldolase, class II: UA74_19820, UA74_29460.
5) Glycerone phosphate <=> D-Glyceraldehyde 3-phosphate. D-Glyceraldehyde 3-phosphate <=> Glycerone phosphate (R01015, EC 5.3.1.1). Catalysed by triosephosphate isomerase (TIM): UA74_12360.
6) D-Glyceraldehyde 3-phosphate <=> 3-Phospho-D-glyceroyl phosphate. D-Glyceraldehyde 3-phosphate + Orthophosphate + NAD+ <=> 3-Phospho-D-glyceroyl phosphate + NADH + H+ (R01061, EC 1.2.1.12). Catalysed by glyceraldehyde 3-phosphate dehydrogenase (phosphorylating): UA74_12350.
7) 3-Phospho-D-glyceroyl phosphate <=> 3-Phospho-D-glycerate. ATP + 3-Phospho-D-glycerate <=> ADP + 3-Phospho-D-glyceroyl phosphate (R01512, EC 2.7.2.3). Catalysed by phosphoglycerate kinase: UA74_12355.
8) 3-Phospho-D-glycerate <=> 2-Phospho-D-glycerate. 2-Phospho-D-glycerate <=> 3-Phospho-D-glycerate (R01518, EC 5.4.2.11). Catalysed by 2,3-bisphosphoglycerate-dependent phosphoglycerate mutase: UA74_02230, UA74_09725.
9) 2-Phospho-D-glycerate <=> Phosphoenolpyruvate. 2-Phospho-D-glycerate <=> Phosphoenolpyruvate + H2O (R00658, EC 4.2.1.11). Catalysed by enolase 1/2/3: UA74_03730.
10) Phosphoenolpyruvate <=> Pyruvate. ATP + Pyruvate <=> ADP + Phosphoenolpyruvate (R00200, EC 2.7.1.40). Catalysed by pyruvate kinase: UA74_21315.

Histidine biosynthesis, PRPP => histidine (module M00026, complete in this genome):
1) 5-Phospho-alpha-D-ribose 1-diphosphate <=> 1-(5-Phospho-D-ribosyl)-ATP. 1-(5-Phospho-D-ribosyl)-ATP + Diphosphate <=> ATP + 5-Phospho-alpha-D-ribose 1-diphosphate (R01071, EC 2.4.2.17). Catalysed by ATP phosphoribosyltransferase: UA74_12805.
2) 1-(5-Phospho-D-ribosyl)-ATP <=> Phosphoribosyl-AMP. 1-(5-Phospho-D-ribosyl)-ATP + H2O <=> Phosphoribosyl-AMP + Diphosphate (R04035, EC 3.6.1.31). Catalysed by phosphoribosyl-ATP pyrophosphohydrolase: UA74_12800.
3) Phosphoribosyl-AMP <=> 5-(5-Phospho-D-ribosylaminoformimino)-1-(5-phosphoribosyl)-imidazole-4-carboxamide. Phosphoribosyl-AMP + H2O <=> 5-(5-Phospho-D-ribosylaminoformimino)-1-(5-phosphoribosyl)-imidazole-4-carboxamide (R04037, EC 3.5.4.19). Catalysed by phosphoribosyl-AMP cyclohydrolase: UA74_09975.
4) 5-(5-Phospho-D-ribosylaminoformimino)-1-(5-phosphoribosyl)-imidazole-4-carboxamide <=> N-(5'-Phospho-D-1'-ribulosylformimino)-5-amino-1-(5''-phospho-D-ribosyl)-4-imidazolecarboxamide (R04640, EC 5.3.1.16). Catalysed by phosphoribosyl isomerase A: UA74_09950.
5) N-(5'-Phospho-D-1'-ribulosylformimino)-5-amino-1-(5''-phospho-D-ribosyl)-4-imidazolecarboxamide <=> D-erythro-1-(Imidazol-4-yl)glycerol 3-phosphate. N-(5'-Phospho-D-1'-ribulosylformimino)-5-amino-1-(5''-phospho-D-ribosyl)-4-imidazolecarboxamide + L-Glutamine <=> D-erythro-1-(Imidazol-4-yl)glycerol 3-phosphate + 1-(5'-Phosphoribosyl)-5-amino-4-imidazolecarboxamide + L-Glutamate (R04558, EC 4.3.2.10). Catalysed by imidazole glycerol-phosphate synthase subunit HisF: UA74_09965; imidazole glycerol-phosphate synthase subunit HisH: UA74_09940.
6) D-erythro-1-(Imidazol-4-yl)glycerol 3-phosphate <=> 3-(Imidazol-4-yl)-2-oxopropyl phosphate. D-erythro-1-(Imidazol-4-yl)glycerol 3-phosphate <=> 3-(Imidazol-4-yl)-2-oxopropyl phosphate + H2O (R03457, EC 4.2.1.19). Catalysed by imidazoleglycerol-phosphate dehydratase: UA74_09925.
7) 3-(Imidazol-4-yl)-2-oxopropyl phosphate <=> L-Histidinol phosphate. L-Histidinol phosphate + 2-Oxoglutarate <=> 3-(Imidazol-4-yl)-2-oxopropyl phosphate + L-Glutamate (R03243, EC 2.6.1.9). Catalysed by histidinol-phosphate aminotransferase: UA74_00800, UA74_09890, UA74_25270.
8) L-Histidinol phosphate <=> L-Histidinol. L-Histidinol phosphate + H2O <=> L-Histidinol + Orthophosphate (R03013, EC 3.1.3.15). Catalysed by histidinol-phosphatase: UA74_26815.
9) L-Histidinol <=> L-Histidinal. L-Histidinol + NAD+ <=> L-Histidinal + NADH + H+ (R03012, EC 1.1.1.23). Catalysed by histidinol dehydrogenase: UA74_09885.
10) L-Histidinal <=> L-Histidine. L-Histidinal + H2O + NAD+ <=> L-Histidine + NADH + H+ (R01163, EC 1.1.1.23). Catalysed by histidinol dehydrogenase: UA74_09885.

Lysine biosynthesis, succinyl-DAP pathway, aspartate => lysine (module M00016, complete in this genome):
1) L-Aspartate <=> 4-Phospho-L-aspartate. ATP + L-Aspartate <=> ADP + 4-Phospho-L-aspartate (R00480, EC 2.7.2.4). Catalysed by aspartate kinase: UA74_01090.
2) 4-Phospho-L-aspartate <=> L-Aspartate 4-semialdehyde. L-Aspartate 4-semialdehyde + Orthophosphate + NADP+ <=> 4-Phospho-L-aspartate + NADPH + H+ (R02291, EC 1.2.1.11). Catalysed by aspartate-semialdehyde dehydrogenase: UA74_01095.
3) L-Aspartate 4-semialdehyde <=> (2S,4S)-4-Hydroxy-2,3,4,5-tetrahydrodipicolinate. L-Aspartate 4-semialdehyde + Pyruvate <=> (2S,4S)-4-Hydroxy-2,3,4,5-tetrahydrodipicolinate + H2O (R10147, EC 4.3.3.7). Catalysed by 4-hydroxy-tetrahydrodipicolinate synthase: UA74_09490, UA74_10095, UA74_24115.
4) (2S,4S)-4-Hydroxy-2,3,4,5-tetrahydrodipicolinate <=> 2,3,4,5-Tetrahydrodipicolinate. 2,3,4,5-Tetrahydrodipicolinate + NAD+ + H2O <=> (2S,4S)-4-Hydroxy-2,3,4,5-tetrahydrodipicolinate + NADH + H+ (R04198, EC 1.17.1.8). Catalysed by 4-hydroxy-tetrahydrodipicolinate reductase: UA74_09410. Alternatively: 2,3,4,5-Tetrahydrodipicolinate + NADP+ + H2O <=> (2S,4S)-4-Hydroxy-2,3,4,5-tetrahydrodipicolinate + NADPH + H+ (R04199, EC 1.17.1.8). Catalysed by 4-hydroxy-tetrahydrodipicolinate reductase: UA74_09410.
5) 2,3,4,5-Tetrahydrodipicolinate <=> N-Succinyl-2-L-amino-6-oxoheptanedioate. Succinyl-CoA + 2,3,4,5-Tetrahydrodipicolinate + H2O <=> CoA + N-Succinyl-2-L-amino-6-oxoheptanedioate (R04365, EC 2.3.1.117). Catalysed by 2,3,4,5-tetrahydropyridine-2,6-dicarboxylate N-succinyltransferase: UA74_04420.
6) N-Succinyl-2-L-amino-6-oxoheptanedioate <=> N-Succinyl-LL-2,6-diaminoheptanedioate. N-Succinyl-LL-2,6-diaminoheptanedioate + 2-Oxoglutarate <=> N-Succinyl-2-L-amino-6-oxoheptanedioate + L-Glutamate (R04475, EC 2.6.1.17). Catalysed by acetylornithine/N-succinyldiaminopimelate aminotransferase: UA74_21620; N-succinyldiaminopimelate aminotransferase: UA74_28630.
7) N-Succinyl-LL-2,6-diaminoheptanedioate <=> LL-2,6-Diaminoheptanedioate. N-Succinyl-LL-2,6-diaminoheptanedioate + H2O <=> Succinate + LL-2,6-Diaminoheptanedioate (R02734, EC 3.5.1.18). Catalysed by succinyl-diaminopimelate desuccinylase: UA74_04430.
8) LL-2,6-Diaminoheptanedioate <=> meso-2,6-Diaminoheptanedioate (R02735, EC 5.1.1.7). Catalysed by diaminopimelate epimerase: UA74_08615.
9) meso-2,6-Diaminoheptanedioate <=> L-Lysine. meso-2,6-Diaminoheptanedioate <=> L-Lysine + CO2 (R00451, EC 4.1.1.20). Catalysed by diaminopimelate decarboxylase: UA74_06965.

Cobalamin biosynthesis, cobyrinate a,c-diamide => cobalamin (module M00122, complete in this genome):
1) Cob(II)yrinate a,c diamide <=> Adenosyl cobyrinate a,c diamide. 2 ATP + 2 Cob(II)yrinate a,c diamide + [Reduced NADPH---hemoprotein reductase] <=> 2 Triphosphate + 2 Adenosyl cobyrinate a,c diamide + [Oxidized NADPH---hemoprotein reductase] (R12184, EC 2.5.1.17). Catalysed by cob(I)alamin adenosyltransferase: UA74_07090.
2) Adenosyl cobyrinate a,c diamide <=> Adenosyl cobyrinate hexaamide. Adenosyl cobyrinate a,c diamide + 4 L-Glutamine + 4 ATP + 4 H2O <=> Adenosyl cobyrinate hexaamide + 4 L-Glutamate + 4 Orthophosphate + 4 ADP (R05225, EC 6.3.5.10). Catalysed by adenosylcobyric acid synthase: UA74_09040.
3) Adenosyl cobyrinate hexaamide <=> Adenosyl cobinamide. ATP + Adenosyl cobyrinate hexaamide + (R)-1-Aminopropan-2-ol <=> ADP + Orthophosphate + Adenosyl cobinamide (R07302, EC 6.3.1.10). Catalysed by adenosylcobinamide-phosphate synthase: UA74_25285.
4) Adenosyl cobinamide <=> Adenosyl cobinamide phosphate. Adenosyl cobinamide + ATP <=> Adenosyl cobinamide phosphate + ADP (R05221, EC 2.7.1.156). Catalysed by adenosylcobinamide kinase / adenosylcobinamide-phosphate guanylyltransferase: UA74_25025. Alternatively: Adenosyl cobinamide + GTP <=> Adenosyl cobinamide phosphate + GDP (R06558, EC 2.7.1.156). Catalysed by adenosylcobinamide kinase / adenosylcobinamide-phosphate guanylyltransferase: UA74_25025.
Alternative to steps 3-4: Adenosyl cobyrinate hexaamide <=> Adenosyl cobinamide phosphate. Adenosyl cobyrinate hexaamide + D-1-Aminopropan-2-ol O-phosphate + ATP <=> Adenosyl cobinamide phosphate + ADP + Orthophosphate (R06529, EC 6.3.1.10). Catalysed by adenosylcobinamide-phosphate synthase: UA74_25285.
5) Adenosyl cobinamide phosphate <=> Adenosine-GDP-cobinamide. Adenosyl cobinamide phosphate + GTP <=> Adenosine-GDP-cobinamide + Diphosphate (R05222, EC 2.7.7.62). Catalysed by adenosylcobinamide kinase / adenosylcobinamide-phosphate guanylyltransferase: UA74_25025.
6) New starting compound: Dimethylbenzimidazole <=> N1-(5-Phospho-alpha-D-ribosyl)-5,6-dimethylbenzimidazole. Nicotinate D-ribonucleotide + Dimethylbenzimidazole <=> Nicotinate + N1-(5-Phospho-alpha-D-ribosyl)-5,6-dimethylbenzimidazole + H+ (R04148, EC 2.4.2.21). Catalysed by nicotinate-nucleotide--dimethylbenzimidazole phosphoribosyltransferase: UA74_25030.
7) N1-(5-Phospho-alpha-D-ribosyl)-5,6-dimethylbenzimidazole <=> alpha-Ribazole. N1-(5-Phospho-alpha-D-ribosyl)-5,6-dimethylbenzimidazole + H2O <=> alpha-Ribazole + Orthophosphate (R04594, EC 3.1.3.73). Catalysed by ribonuclease H / adenosylcobalamin/alpha-ribazole phosphatase: UA74_25255.
8) Adenosine-GDP-cobinamide + alpha-Ribazole <=> Cobamide coenzyme. Cobamide coenzyme + GMP <=> Adenosine-GDP-cobinamide + alpha-Ribazole (R05223, EC 2.7.8.26). Catalysed by adenosylcobinamide-GDP ribazoletransferase: UA74_25035.

Gluconeogenesis, oxaloacetate => fructose-6P (module M00003, complete in this genome):
1) Oxaloacetate <=> Phosphoenolpyruvate. GTP + Oxaloacetate <=> GDP + Phosphoenolpyruvate + CO2 (R00431, EC 4.1.1.32). Catalysed by phosphoenolpyruvate carboxykinase (GTP): UA74_29845. Alternatively: ITP + Oxaloacetate <=> IDP + Phosphoenolpyruvate + CO2 (R00726, EC 4.1.1.32). Catalysed by phosphoenolpyruvate carboxykinase (GTP): UA74_29845.
2) Phosphoenolpyruvate <=> 2-Phospho-D-glycerate. Reaction R00658 (UA74_03730), as in step 9 of module M00001.
3) 2-Phospho-D-glycerate <=> 3-Phospho-D-glycerate. Reaction R01518 (UA74_02230, UA74_09725), as in step 8 of module M00001.
4) 3-Phospho-D-glycerate <=> 3-Phospho-D-glyceroyl phosphate. Reaction R01512 (UA74_12355), as in step 7 of module M00001.
5) 3-Phospho-D-glyceroyl phosphate <=> D-Glyceraldehyde 3-phosphate. Reaction R01061 (UA74_12350), as in step 6 of module M00001.
6) D-Glyceraldehyde 3-phosphate <=> Glycerone phosphate. Reaction R01015 (UA74_12360), as in step 5 of module M00001.
7) Glycerone phosphate + D-Glyceraldehyde 3-phosphate <=> D-Fructose 1,6-bisphosphate. Reaction R01068 (UA74_19820, UA74_29460), as in step 4 of module M00001.
8) D-Fructose 1,6-bisphosphate <=> D-Fructose 6-phosphate. D-Fructose 1,6-bisphosphate + H2O <=> D-Fructose 6-phosphate + Orthophosphate (R00762, EC 3.1.3.11). Catalysed by fructose-1,6-bisphosphatase II: UA74_04135.

C5 isoprenoid biosynthesis, non-mevalonate pathway (module M00096, complete in this genome):
1) D-Glyceraldehyde 3-phosphate + Pyruvate <=> 1-Deoxy-D-xylulose 5-phosphate. Pyruvate + D-Glyceraldehyde 3-phosphate <=> 1-Deoxy-D-xylulose 5-phosphate + CO2 (R05636, EC 2.2.1.7). Catalysed by 1-deoxy-D-xylulose-5-phosphate synthase: UA74_08505, UA74_16385.
2) 1-Deoxy-D-xylulose 5-phosphate <=> 2-C-Methyl-D-erythritol 4-phosphate. 2-C-Methyl-D-erythritol 4-phosphate + NADP+ <=> 1-Deoxy-D-xylulose 5-phosphate + NADPH + H+ (R05688, EC 1.1.1.267). Catalysed by 1-deoxy-D-xylulose-5-phosphate reductoisomerase: UA74_09010.
3) 2-C-Methyl-D-erythritol 4-phosphate <=> 4-(Cytidine 5'-diphospho)-2-C-methyl-D-erythritol. 2-C-Methyl-D-erythritol 4-phosphate + CTP <=> 4-(Cytidine 5'-diphospho)-2-C-methyl-D-erythritol + Diphosphate (R05633, EC 2.7.7.60). Catalysed by 2-C-methyl-D-erythritol 4-phosphate cytidylyltransferase: UA74_01675.
4) 4-(Cytidine 5'-diphospho)-2-C-methyl-D-erythritol <=> 2-Phospho-4-(cytidine 5'-diphospho)-2-C-methyl-D-erythritol. 4-(Cytidine 5'-diphospho)-2-C-methyl-D-erythritol + ATP <=> 2-Phospho-4-(cytidine 5'-diphospho)-2-C-methyl-D-erythritol + ADP (R05634, EC 2.7.1.148). Catalysed by 4-diphosphocytidyl-2-C-methyl-D-erythritol kinase: UA74_03570.
5) 2-Phospho-4-(cytidine 5'-diphospho)-2-C-methyl-D-erythritol <=> 2-C-Methyl-D-erythritol 2,4-cyclodiphosphate. 2-Phospho-4-(cytidine 5'-diphospho)-2-C-methyl-D-erythritol <=> 2-C-Methyl-D-erythritol 2,4-cyclodiphosphate + CMP (R05637, EC 4.6.1.12). Catalysed by 2-C-methyl-D-erythritol 2,4-cyclodiphosphate synthase: UA74_01680.
6) 2-C-Methyl-D-erythritol 2,4-cyclodiphosphate <=> 1-Hydroxy-2-methyl-2-butenyl 4-diphosphate. 2-C-Methyl-D-erythritol 2,4-cyclodiphosphate + 2 Reduced ferredoxin <=> 1-Hydroxy-2-methyl-2-butenyl 4-diphosphate + H2O + 2 Oxidized ferredoxin (R08689, EC 1.17.7.1). Catalysed by (E)-4-hydroxy-3-methylbut-2-enyl-diphosphate synthase: UA74_09020. Alternatively: 1-Hydroxy-2-methyl-2-butenyl 4-diphosphate + H2O + Oxidized flavodoxin <=> 2-C-Methyl-D-erythritol 2,4-cyclodiphosphate + Reduced flavodoxin (R10859, EC 1.17.7.3). Catalysed by (E)-4-hydroxy-3-methylbut-2-enyl-diphosphate synthase: UA74_09020.
7) 1-Hydroxy-2-methyl-2-butenyl 4-diphosphate <=> Isopentenyl diphosphate. 1-Hydroxy-2-methyl-2-butenyl 4-diphosphate + 2 Reduced ferredoxin + 2 H+ <=> Isopentenyl diphosphate + 2 Oxidized ferredoxin + H2O (R05884, EC 1.17.7.4). Catalysed by 4-hydroxy-3-methylbut-2-en-1-yl diphosphate reductase: UA74_04180.
8) Isopentenyl diphosphate <=> Dimethylallyl diphosphate (R01123, EC 5.3.3.2). Catalysed by isopentenyl-diphosphate Delta-isomerase: UA74_08165, UA74_23125.

Heme biosynthesis, bacteria, glutamyl-tRNA => coproporphyrin III => heme (module M00926, complete in this genome):
1) L-Glutamyl-tRNA(Glu) <=> (S)-4-Amino-5-oxopentanoate. L-Glutamyl-tRNA(Glu) + NADPH + H+ <=> (S)-4-Amino-5-oxopentanoate + tRNA(Glu) + NADP+ (R04109, EC 1.2.1.70). Catalysed by glutamyl-tRNA reductase: UA74_02320.
2) (S)-4-Amino-5-oxopentanoate <=> 5-Aminolevulinate. 5-Aminolevulinate <=> (S)-4-Amino-5-oxopentanoate (R02272, EC 5.4.3.8). Catalysed by glutamate-1-semialdehyde 2,1-aminomutase: UA74_02370, UA74_28760.
3) 5-Aminolevulinate <=> Porphobilinogen. 2 5-Aminolevulinate <=> Porphobilinogen + 2 H2O (R00036, EC 4.2.1.24). Catalysed by porphobilinogen synthase: UA74_02335.
4) Porphobilinogen <=> Hydroxymethylbilane. 4 Porphobilinogen + H2O <=> Hydroxymethylbilane + 4 Ammonia (R00084, EC 2.5.1.61). Catalysed by hydroxymethylbilane synthase: UA74_02325.
5) Hydroxymethylbilane <=> Uroporphyrinogen III. Hydroxymethylbilane <=> Uroporphyrinogen III + H2O (R03165, EC 4.2.1.75). Catalysed by uroporphyrinogen-III synthase: UA74_04750, UA74_09360; uroporphyrinogen III methyltransferase / synthase: UA74_02330.
6) Uroporphyrinogen III <=> Coproporphyrinogen III. Uroporphyrinogen III <=> Coproporphyrinogen III + 4 CO2 (R03197, EC 4.1.1.37). Catalysed by uroporphyrinogen decarboxylase: UA74_23720.
7) Coproporphyrinogen III <=> Coproporphyrin III. Coproporphyrinogen III + 3 Oxygen <=> Coproporphyrin III + 3 Hydrogen peroxide (R04178, EC 1.3.3.15). Catalysed by protoporphyrinogen/coproporphyrinogen III oxidase: UA74_23715.
8) Coproporphyrin III <=> Fe-coproporphyrin III. Fe-coproporphyrin III + 2 H+ <=> Coproporphyrin III + Fe2+ (R11329, EC 4.99.1.9). Catalysed by protoporphyrin/coproporphyrin ferrochelatase: UA74_11540.
9) Fe-coproporphyrin III <=> Heme. Fe-coproporphyrin III + 2 Hydrogen peroxide <=> Heme + 2 CO2 + 4 H2O (R11522, EC 1.3.98.5). Catalysed by hydrogen peroxide-dependent heme synthase: UA74_23710.

Deoxyribonucleotide biosynthesis, ADP/GDP/CDP/UDP => dATP/dGTP/dCTP/dUTP (module M00053, complete in this genome):
1) ADP <=> dADP. dADP + Thioredoxin disulfide + H2O <=> Thioredoxin + ADP (R02017, EC 1.17.4.1). Catalysed by ribonucleoside-diphosphate reductase alpha chain: UA74_08650, UA74_11265; ribonucleoside-diphosphate reductase beta chain: UA74_11260.
2) dADP <=> dATP. ATP + dADP <=> ADP + dATP (R01137, EC 2.7.4.6). Catalysed by nucleoside-diphosphate kinase: UA74_08140.
3) New starting compound: GDP <=> dGDP. dGDP + Thioredoxin disulfide + H2O <=> GDP + Thioredoxin (R02019, EC 1.17.4.1). Catalysed by ribonucleoside-diphosphate reductase alpha chain: UA74_08650, UA74_11265; ribonucleoside-diphosphate reductase beta chain: UA74_11260.
4) dGDP <=> dGTP. ATP + dGDP <=> ADP + dGTP (R01857, EC 2.7.4.6). Catalysed by nucleoside-diphosphate kinase: UA74_08140.
5) New starting compound: CDP <=> dCDP. dCDP + Thioredoxin disulfide + H2O <=> Thioredoxin + CDP (R02024, EC 1.17.4.1). Catalysed by ribonucleoside-diphosphate reductase alpha chain: UA74_08650, UA74_11265; ribonucleoside-diphosphate reductase beta chain: UA74_11260.
6) dCDP <=> dCTP. ATP + dCDP <=> ADP + dCTP (R02326, EC 2.7.4.6). Catalysed by nucleoside-diphosphate kinase: UA74_08140.
7) New starting compound: UDP <=> dUDP. dUDP + Thioredoxin disulfide + H2O <=> Thioredoxin + UDP (R02018, EC 1.17.4.1). Catalysed by ribonucleoside-diphosphate reductase alpha chain: UA74_08650, UA74_11265; ribonucleoside-diphosphate reductase beta chain: UA74_11260.
8) dUDP <=> dUTP. ATP + dUDP <=> ADP + dUTP (R02331, EC 2.7.4.6). Catalysed by nucleoside-diphosphate kinase: UA74_08140.

Siroheme biosynthesis, glutamyl-tRNA => siroheme (module M00846, complete in this genome):
1) L-Glutamyl-tRNA(Glu) <=> (S)-4-Amino-5-oxopentanoate. Reaction R04109 (UA74_02320), as in step 1 of module M00926.
2) (S)-4-Amino-5-oxopentanoate <=> 5-Aminolevulinate. Reaction R02272 (UA74_02370, UA74_28760), as in step 2 of module M00926.
3) 5-Aminolevulinate <=> Porphobilinogen. Reaction R00036 (UA74_02335), as in step 3 of module M00926.
4) Porphobilinogen <=> Hydroxymethylbilane. Reaction R00084 (UA74_02325), as in step 4 of module M00926.
5) Hydroxymethylbilane <=> Uroporphyrinogen III. Reaction R03165 (UA74_04750, UA74_09360, UA74_02330), as in step 5 of module M00926.
6) Uroporphyrinogen III <=> Precorrin 2. 2 S-Adenosyl-L-methionine + Uroporphyrinogen III <=> 2 S-Adenosyl-L-homocysteine + Precorrin 2 (R03194, EC 2.1.1.107). Catalysed by uroporphyrin-III C-methyltransferase / precorrin-2 dehydrogenase / sirohydrochlorin ferrochelatase: UA74_09165; uroporphyrinogen III methyltransferase / synthase: UA74_02330.
7) Precorrin 2 <=> Sirohydrochlorin. Precorrin 2 + NAD+ <=> Sirohydrochlorin + NADH + H+ (R03947, EC 1.3.1.76). Catalysed by uroporphyrin-III C-methyltransferase / precorrin-2 dehydrogenase / sirohydrochlorin ferrochelatase: UA74_09165.
